Model Exported from COBRA Toolbox (emilpaulitz/PCM), a genome-scale metabolic model of an organism or community that the file does not name: subsystems with one or two reactions (part 1 of 2)

- alpha-Ketoglutarate, 2-Oxoglutarate + Glutamine + 2 H+, proton + 2 Reduced ferredoxin → 2 Glutamate + 2 Oxidized ferredoxin in the chloroplast. L-glutamate:ferredoxin oxidoreductase (transaminating) (EC 1.4.7.1), encoded by ATTsu_0_2G40330 or ATTsu_0_5G13070 or ATTsu_0_5G52420.
Subsystem: MetaCyc:L-glutamate biosynthesis V

- alpha-Ketoglutarate, 2-Oxoglutarate + Glutamine + 2 H+, proton + 2 Reduced ferredoxin → 2 Glutamate + 2 Oxidized ferredoxin in the chloroplast. L-glutamate:ferredoxin oxidoreductase (transaminating) (EC 1.4.7.1), encoded by ATTsu_0_2G40330 or ATTsu_0_5G13070 or ATTsu_0_5G52420.
- Adenosine 5-triphosphate + Ammonia + Glutamate → Adenosine 5-diphosphate + Orthophosphate + Glutamine + H+, proton in the chloroplast. Gln synthetase (EC 6.3.1.2), encoded by ATTsu_0_5G36030.
Subsystem: MetaCyc:ammonia assimilation cycle II

- alpha-Ketoglutarate, 2-Oxoglutarate + Glutamine + 2 H+, proton + 2 Reduced ferredoxin → 2 Glutamate + 2 Oxidized ferredoxin in the chloroplast. L-glutamate:ferredoxin oxidoreductase (transaminating) (EC 1.4.7.1), encoded by ATTsu_0_2G40330 or ATTsu_0_5G13070 or ATTsu_0_5G52420.
- Adenosine 5-triphosphate + Ammonia + Glutamate → Adenosine 5-diphosphate + Orthophosphate + Glutamine + H+, proton in the chloroplast. Gln synthetase (EC 6.3.1.2), encoded by ATTsu_0_5G36030.
Subsystem: MetaCyc:glutamate-glutamine shuttle

- Nicotinamide adenine dinucleotide - reduced + alpha-Ketoglutarate, 2-Oxoglutarate + Glutamine + H+, proton → Nicotinamide adenine dinucleotide + 2 Glutamate in the chloroplast. L-glutamate:NAD+ oxidoreductase (transaminating) (EC 1.4.1.14), encoded by ATTsu_0_5G52420.
Subsystem: MetaCyc:L-glutamate biosynthesis IV

- Nicotinamide adenine dinucleotide - reduced + alpha-Ketoglutarate, 2-Oxoglutarate + Glutamine + H+, proton → Nicotinamide adenine dinucleotide + 2 Glutamate in the chloroplast. L-glutamate:NAD+ oxidoreductase (transaminating) (EC 1.4.1.14), encoded by ATTsu_0_5G52420.
- Adenosine 5-triphosphate + Ammonia + Glutamate → Adenosine 5-diphosphate + Orthophosphate + Glutamine + H+, proton in the chloroplast. Gln synthetase (EC 6.3.1.2), encoded by ATTsu_0_5G36030.
Subsystem: MetaCyc:ammonia assimilation cycle I

- Nicotinamide adenine dinucleotide phosphate - reduced + H+, proton + Glutathione disulfide → Nicotinamide adenine dinucleotide phosphate + 2 Glutathione in the chloroplast. glutathione:NADP+ oxidoreductase (EC 1.8.1.7), encoded by ATTsu_0_3G50300.
- Hydrogen peroxide + 2 Glutathione → 2 H2O, water + Glutathione disulfide in the chloroplast. glutathione:hydrogen-peroxide oxidoreductase (EC 1.11.1.9), encoded by At4g31870. Imported from aragem model, gpr from Uniprot
Subsystem: MetaCyc:glutathione-peroxide redox reactions

- Adenosine 5-triphosphate + Uridine 5-phosphate ⇌ Adenosine 5-diphosphate + Uridine diphosphate in the chloroplast. ATP:UMP phosphotransferase (EC 2.7.4.14, 2.7.4.22), encoded by At3g18680.
- Adenosine 5-triphosphate + Uridine diphosphate → Adenosine 5-diphosphate + Uridine triphosphate in the chloroplast. ATP:UDP phosphotransferase (EC 2.7.4.6), encoded by ATTsu_0_5G62040.
Subsystem: MetaCyc:UTP and CTP de novo biosynthesis

- Serine → Ammonia + Pyruvate in the chloroplast. L-serine ammonia-lyase (EC 4.3.1.19, 4.3.1.17), encoded by ATTsu_0_3G18930.
Subsystem: MetaCyc:glycine degradation

- H2O, water + Glutamine → Ammonia + Glutamate in the chloroplast. L-glutamine amidohydrolase (EC 1.4.7.1, 2.6.1.85, 6.3.4.2, 6.3.5.5), encoded by ATTsu_0_2G28260 or ATTsu_0_2G40330 or ATTsu_0_5G13070 or ATTsu_0_5G52420.
Subsystem: MetaCyc:L-glutamine degradation I

- 2 H+, proton + 2 Superoxide ⇌ O2, oxygen + Hydrogen peroxide in the chloroplast. superoxide:superoxide oxidoreductase (EC 1.15.1.1), encoded by ATTsu_0_2G27590.
- 2 Hydrogen peroxide → 2 H2O, water + O2, oxygen in the chloroplast. hydrogen-peroxide:hydrogen-peroxide oxidoreductase (EC 1.11.1.21, 1.11.1.6), no gene assigned. Imported from aragem model, gpr from Uniprot
Subsystem: MetaCyc:superoxide radicals degradation

- Nicotinamide adenine dinucleotide + Malate ⇌ Nicotinamide adenine dinucleotide - reduced + Oxaloacetate + H+, proton in the chloroplast. (S)-malate:NAD+ oxidoreductase (EC 1.1.1.37), encoded by ATTsu_0_3G43410.
Subsystem: MetaCyc:malate-oxaloacetate shuttle I

- Nicotinamide adenine dinucleotide + Malate ⇌ Nicotinamide adenine dinucleotide - reduced + Oxaloacetate + H+, proton in the chloroplast. (S)-malate:NAD+ oxidoreductase (EC 1.1.1.37), encoded by ATTsu_0_3G43410.
- Nicotinamide adenine dinucleotide phosphate + Malate ⇌ Nicotinamide adenine dinucleotide phosphate - reduced + Oxaloacetate + H+, proton in the chloroplast. (S)-malate:NADP+ oxidoreductase (EC 1.1.1.82), encoded by ATTsu_0_5G57140.
Subsystem: MetaCyc:malate-oxaloacetate shuttle II

- alpha-Ketoglutarate, 2-Oxoglutarate + Aspartate ⇌ Glutamate + Oxaloacetate in the chloroplast. L-Aspartate:2-oxoglutarate aminotransferase (EC 2.6.1.1), encoded by ATTsu_0_2G22060 or ATTsu_0_4G39200.
Subsystem: MetaCyc:L-aspartate biosynthesis

- alpha-Ketoglutarate, 2-Oxoglutarate + Aspartate ⇌ Glutamate + Oxaloacetate in the chloroplast. L-Aspartate:2-oxoglutarate aminotransferase (EC 2.6.1.1), encoded by ATTsu_0_2G22060 or ATTsu_0_4G39200.
Subsystem: MetaCyc:L-aspartate degradation I

- Adenosine 5-triphosphate + Aspartate → Adenosine 5-diphosphate + Aspartyl-4-phosphate in the chloroplast. ATP:L-aspartate 4-phosphotransferase (EC 2.7.2.4), encoded by ATTsu_0_3G11090 or ATTsu_0_4G27140 or ATTsu_0_5G21140.
- Nicotinamide adenine dinucleotide phosphate + Orthophosphate + Aspartate 4-semialdehyde ⇌ Nicotinamide adenine dinucleotide phosphate - reduced + H+, proton + Aspartyl-4-phosphate in the chloroplast. L-Aspartate-4-semialdehyde:NADP+ oxidoreductase (phosphorylating) (EC 1.2.1.11), no gene assigned.
Subsystem: MetaCyc:L-homoserine biosynthesis

- Adenosine 5-triphosphate + Cytidine 5-monophosphate ⇌ Adenosine 5-diphosphate + CDP in the chloroplast. ATP:CMP phosphotransferase (EC 2.7.4.14, 2.7.4.25), no gene assigned. Imported from aragem model, gpr from Uniprot
- Adenosine 5-triphosphate + CDP → Adenosine 5-diphosphate + Cytidine triphosphate in the chloroplast. ATP:CDP phosphotransferase (EC 2.7.4.6), encoded by ATTsu_0_5G62040.
Subsystem: MetaCyc:CMP phosphorylation

- alpha-Ketoglutarate, 2-Oxoglutarate + Phenylalanine ⇌ Glutamate + Phenylpyruvate in the chloroplast. L-Phenylalanine:2-oxoglutarate aminotransferase (EC 2.6.1.1, 2.6.1.9), encoded by ATTsu_0_2G22060 or ATTsu_0_4G39200.
Subsystem: MetaCyc:L-phenylalanine degradation III

- Nicotinamide adenine dinucleotide phosphate + D-Glucose 6-phosphate → Nicotinamide adenine dinucleotide phosphate - reduced + 3 H+, proton + Glucono-delta-lactone-6-phosphate in the chloroplast. D-glucose-6-phosphate:NADP+ 1-oxidoreductase (EC 1.1.1.49), encoded by ATTsu_0_1G18230 or ATTsu_0_1G32490 or ATTsu_0_5G20970 or ATTsu_0_5G36170.
- H2O, water + Glucono-delta-lactone-6-phosphate → H+, proton + 6-Phospho-D-gluconate in the chloroplast. 6-Phosphogluconolactonase (EC 3.1.1.31), encoded by ATTsu_0_5G31250.
Subsystem: MetaCyc:pentose phosphate pathway (oxidative branch) I

- Nicotinamide adenine dinucleotide - reduced + H+, proton + glycerone phosphate → Nicotinamide adenine dinucleotide + sn-Glycerol 3-phosphate in the chloroplast. sn-Glycerol-3-phosphate:NAD+ 2-oxidoreductase (EC 1.1.1.8), no gene assigned.
Subsystem: MetaCyc:glycerol-3-phosphate shuttle

- Adenosine 5-triphosphate + Glutamate + Cysteine → Adenosine 5-diphosphate + Orthophosphate + gamma-L-Glutamyl-L-cysteine in the chloroplast. L-glutamate:L-cysteine gamma-ligase (ADP-forming) (EC 6.3.2.2), encoded by ATTsu_0_4G30260.
- Adenosine 5-triphosphate + Glycine + gamma-L-Glutamyl-L-cysteine → Adenosine 5-diphosphate + Orthophosphate + Glutathione + 2 H+, proton in the chloroplast. gamma-L-glutamyl-L-cysteine:glycine ligase (ADP-forming) (EC 6.3.2.3), encoded by At5g27380. Imported from aragem model, gpr from Uniprot
Subsystem: MetaCyc:glutathione biosynthesis

- Hydrosulfide + O-Acetyl-L-serine → Acetate + Cysteine in the chloroplast. O3-acetyl-L-serine:hydrogen-sulfide 2-amino-2-carboxyethyltransferase; (EC 2.5.1.47), encoded by ATTsu_0_2G42890.
Subsystem: MetaCyc:L-cysteine biosynthesis I

- alpha-Ketoglutarate, 2-Oxoglutarate + L-Leucine ⇌ Glutamate + 4-Methyl-2-oxopentanoate in the chloroplast. L-Leucine:2-oxoglutarate aminotransferase (EC 2.6.1.42), encoded by ATTsu_0_3G45470.
Subsystem: MetaCyc:L-leucine degradation I

- [PR0101] Isopentenyl_diphosphate ⇌ Dimethylallyl_diphosphate in the chloroplast. isopentenyl-diphosphate Delta3-Delta2-isomerase (EC 5.3.3.2), encoded by ATTsu_0_3G11880 or ATTsu_0_5G24200.
Subsystem: MetaCyc:mevalonate pathway I (eukaryotes and bacteria)

- Adenosine 5-triphosphate + dADP → Adenosine 5-diphosphate + dATP in the chloroplast. ATP:dADP phosphotransferase (EC 2.7.4.6), encoded by ATTsu_0_5G62040.
Subsystem: MetaCyc:adenosine deoxyribonucleotides de novo biosynthesis I

- Adenosine 5-triphosphate + dADP → Adenosine 5-diphosphate + dATP in the chloroplast. ATP:dADP phosphotransferase (EC 2.7.4.6), encoded by ATTsu_0_5G62040.
- Adenosine 5-triphosphate + H+, proton + dGDP → Adenosine 5-diphosphate + dGTP in the chloroplast. ATP:dGDP phosphotransferase (EC 2.7.4.6), encoded by At4g11010 or At4g23900 or At5g63310.
Subsystem: MetaCyc:purine deoxyribonucleosides salvage

- Nicotinamide adenine dinucleotide phosphate + H+, proton + 2 Reduced ferredoxin ⇌ Nicotinamide adenine dinucleotide phosphate - reduced + 2 Oxidized ferredoxin in the chloroplast. Ferredoxin:NADP+ oxidoreductase (EC 1.18.1.2), encoded by ATTsu_0_1G28500 and ATTsu_0_5G65020.
Subsystem: MetaCyc:photosynthesis light reactions I (plastocyanin)

- alpha-Ketoglutarate, 2-Oxoglutarate + L-Valine ⇌ Glutamate + 3-Methyl-2-oxobutanoate in the chloroplast. L-Valine:2-oxoglutarate aminotransferase (EC 2.6.1.42), encoded by ATTsu_0_3G45470.
Subsystem: MetaCyc:L-valine degradation I

- H+, proton + Prephenate ⇌ H2O, water + CO2, carbon dioxide + Phenylpyruvate in the chloroplast. prephenate hydro-lyase (decarboxylating; phenylpyruvate-forming) (EC 4.2.1.91, 4.2.1.51), encoded by ATTsu_0_1G17090 or ATTsu_0_2G27260 or ATTsu_0_3G17000 or ATTsu_0_5G29530.
Subsystem: MetaCyc:L-phenylalanine biosynthesis III (cytosolic, plants)

- Adenosine 5-triphosphate + Carbamate ⇌ Adenosine 5-diphosphate + H+, proton + Carbamoyl phosphate in the chloroplast. ATP:carbamate phosphotransferase (EC 6.3.5.5), encoded by ATTsu_0_1G36680 or ATTsu_0_3G36750.
- L-Ornithine + Carbamoyl phosphate ⇌ Orthophosphate + L-Citrulline in the chloroplast. Carbamoyl-phosphate:L-ornithine carbamoyltransferase (EC 2.1.3.3), encoded by ATTsu_0_1G67770.
Subsystem: MetaCyc:L-citrulline degradation

- Adenosine 5-triphosphate + Homoserine → Adenosine 5-diphosphate + H+, proton + O-Phosphohomoserine in the chloroplast. H-Ser kinase (EC 2.7.1.39), encoded by ATTsu_0_2G17320.
- H2O, water + O-Phosphohomoserine → Orthophosphate + L-Threonine in the chloroplast. O-phospho-L-homoserine phosphate-lyase (adding water;L-threonine-forming) (EC 4.2.3.1), encoded by ATTsu_0_1G65330 or ATTsu_0_4G37100.
Subsystem: MetaCyc:L-threonine biosynthesis

- [FA0705] CoA 3:1;O2 [Malonyl-Coenzyme A] + holo-[acyl-carrier-protein] ⇌ Coenzyme A + Malonyl-acyl-carrier-protein in the chloroplast. malonyl-CoA:[acyl-carrier-protein] S-malonyltransferase (EC 2.3.1.39, 2.3.1.85, 2.3.1.86, 2.3.1.-), encoded by ATTsu_0_2G29480.
Subsystem: Fatty acid metabolism

- H2O, water + Phosphoenolpyruvate + Erythrose 4-phosphate ⇌ Orthophosphate + 3-Deoxy-D-arabino-heptulosonate-7-phosphate in the chloroplast. Phosphoenolpyruvate:D-erythrose-4-phosphate C-(1-carboxyvinyl)transferase (phosphate hydrolysing, 2-carboxy-2-oxoethyl-forming) (EC 2.5.1.54), encoded by ATTsu_0_1G30790 or ATTsu_0_4G40780 or ATTsu_0_4G47200.
- 3-Deoxy-D-arabino-heptulosonate-7-phosphate → Orthophosphate + 3-Dehydroquinate in the chloroplast. 2-Dehydro-3-deoxy-D-arabino-heptonate 7-phosphate phosphate-lyase (cyclyzing) (EC 4.2.3.4), encoded by ATTsu_0_5G64950.
Subsystem: MetaCyc:3-dehydroquinate biosynthesis I

- alpha-Ketoglutarate, 2-Oxoglutarate + H+, proton + L-Isoleucine ⇌ Glutamate + (S)-3-Methyl-2-oxopentanoic acid in the chloroplast. L-Isoleucine:2-oxoglutarate aminotransferase (EC 2.6.1.42), encoded by ATTsu_0_3G45470.
Subsystem: MetaCyc:L-isoleucine degradation I

- alpha-D-Glucose 6-phosphate ⇌ D-Fructose 6-phosphate in the chloroplast. alpha-D-Glucose 6-phosphate ketol-isomerase (EC 5.3.1.9), encoded by ATTsu_0_4G31750.
Subsystem: MetaCyc:UDP-N-acetyl-D-glucosamine biosynthesis II

- alpha-D-Glucose 6-phosphate ⇌ D-Fructose 6-phosphate in the chloroplast. alpha-D-Glucose 6-phosphate ketol-isomerase (EC 5.3.1.9), encoded by ATTsu_0_4G31750.
Subsystem: MetaCyc:sucrose degradation III (sucrose invertase)

- 3-Dehydroquinate ⇌ H2O, water + 3-Dehydroshikimate in the chloroplast. 3-dehydroquinate hydro-lyase (EC 4.2.1.10), encoded by ATTsu_0_3G15630.
Subsystem: MetaCyc:gallate biosynthesis

- L-glutamic ⇌ H2O, water + H+, proton + (S)-1-pyrroline-5-carboxylate in the chloroplast. (spontaneous), no gene assigned.
Subsystem: MetaCyc:L-proline biosynthesis I (from L-glutamate)

- L-glutamic ⇌ H2O, water + H+, proton + (S)-1-pyrroline-5-carboxylate in the chloroplast. (spontaneous), no gene assigned.
- alpha-Ketoglutarate, 2-Oxoglutarate + L-Ornithine + H+, proton ⇌ Glutamate + L-glutamic in the chloroplast. L-ornithine:2-oxo-acid aminotransferase (EC 2.6.1.13), no gene assigned. Evidence and GPR from Uniprot or BRENDA
Subsystem: MetaCyc:L-proline biosynthesis III (from L-ornithine)

- L-glutamic ⇌ H2O, water + H+, proton + (S)-1-pyrroline-5-carboxylate in the chloroplast. (spontaneous), no gene assigned.
Subsystem: MetaCyc:L-proline degradation I

- O-Acetyl-L-serine + Hydrogen selenide → Acetate + H+, proton + L-Selenocysteine in the chloroplast. O3-Acetyl-L-serine acetate-lyase (adding hydrogen sulfide) (EC 2.5.1.47), encoded by ATTsu_0_2G42890.
- H2O, water + L-Selenocystathionine → Ammonia + Pyruvate + Selenohomocysteine in the chloroplast. selenocystathionine L-homocysteine-lyase (deaminating) (EC 4.4.1.13), encoded by At3g57050.
Subsystem: MetaCyc:seleno-amino acid biosynthesis (plants)

- Lycopene → gamma-carotene in the chloroplast. carotenoid beta-end group lyase (decyclizing) (EC 5.5.1.19), no gene assigned.
- gamma-carotene → beta-Carotene in the chloroplast. carotenoid beta-end group lyase (decyclizing) (EC 5.5.1.19), no gene assigned.
Subsystem: MetaCyc:beta-carotene biosynthesis

- O2, oxygen + 2 H+, proton + 2 Reduced ferredoxin + Zeaxanthin → H2O, water + 2 Oxidized ferredoxin + Antheraxanthin in the chloroplast. zeaxanthin,NADH:oxygen oxidoreductase (EC 1.14.15.21), encoded by ATTsu_0_5G65880.
- O2, oxygen + 2 H+, proton + 2 Reduced ferredoxin + Antheraxanthin → H2O, water + 2 Oxidized ferredoxin + Violaxanthin in the chloroplast. zeaxanthin,NADH:oxygen oxidoreductase (EC 1.14.15.21), encoded by ATTsu_0_5G65880.
Subsystem: MetaCyc:violaxanthin, antheraxanthin and zeaxanthin interconversion

- Violaxanthin ⇌ neoxanthin in the chloroplast. violaxanthin-neoxanthin isomerase (epoxide-opening) (EC 5.3.99.9), no gene assigned.
- neoxanthin ⇌ 9'-cis-Neoxanthin in the chloroplast. rxn04758 (EC 1.14.15.24), encoded by ATTsu_0_4G32830 or ATTsu_0_5G51550.
Subsystem: MetaCyc:neoxanthin biosynthesis

- O2, oxygen + 9'-cis-Neoxanthin ⇌ Xanthoxin + C25-Allenic-apo-aldehyde in the chloroplast. 9'-cis-Neoxanthin:9-cis-epoxycarotenoid dioxygenase (EC 1.13.11.51), encoded by ATTsu_0_3G23560.
Subsystem: MetaCyc:abscisic acid biosynthesis

- O2, oxygen + 2 H+, proton + 2 Reduced ferredoxin + beta-Carotene → H2O, water + 2 Oxidized ferredoxin + beta-Cryptoxanthin in the chloroplast. beta-carotene,reduced ferredoxin [iron-sulfur] cluster:oxygen 3-oxidoreductase (EC 1.14.15.24), encoded by ATTsu_0_4G32830 or ATTsu_0_5G51550.
- O2, oxygen + 2 H+, proton + 2 Reduced ferredoxin + beta-Cryptoxanthin → H2O, water + 2 Oxidized ferredoxin + Zeaxanthin in the chloroplast. beta-cryptoxanthin,reduced ferredoxin [iron-sulfur] cluster:oxygen 3-oxidoreductase (EC 1.14.15.24), encoded by ATTsu_0_4G32830 or ATTsu_0_5G51550.
Subsystem: MetaCyc:zeaxanthin biosynthesis

- beta-D-glucose 6-phosphate ⇌ Glucose 1-phosphate in the chloroplast. Phosphoglucomutase (EC 5.4.2.2), encoded by ATTsu_0_5G50800.
- 2 H+, proton + Glucose 1-phosphate ⇌ D-Glucose 6-phosphate in the chloroplast. alpha-D-glucose 1,6-phosphomutase (EC 5.4.2.2), encoded by ATTsu_0_5G50800.
Subsystem: MetaCyc:GDP-alpha-D-glucose biosynthesis

- beta-D-glucose 6-phosphate ⇌ Glucose 1-phosphate in the chloroplast. Phosphoglucomutase (EC 5.4.2.2), encoded by ATTsu_0_5G50800.
- 2 H+, proton + Glucose 1-phosphate ⇌ D-Glucose 6-phosphate in the chloroplast. alpha-D-glucose 1,6-phosphomutase (EC 5.4.2.2), encoded by ATTsu_0_5G50800.
Subsystem: MetaCyc:dTDP-beta-L-rhamnose biosynthesis

- Hydrogen peroxide + 2 Ascorbate → 2 H2O, water + 2 Monodehydroascorbate in the chloroplast. L-ascorbate peroxidase (EC 1.11.1.11), encoded by ATTsu_0_1G69730 or ATTsu_0_4G16140.
Subsystem: MetaCyc:ascorbate glutathione cycle

- H+, proton + Bicarbonate ⇌ H2O, water + CO2, carbon dioxide in the chloroplast. carbonate hydro-lyase (carbon-dioxide-forming) (EC 4.2.1.1), encoded by ATTsu_0_3G10570.
Subsystem: MetaCyc:CO2 fixation into oxaloacetate (anaplerotic)

- H+, proton + Bicarbonate ⇌ H2O, water + CO2, carbon dioxide in the chloroplast. carbonate hydro-lyase (carbon-dioxide-forming) (EC 4.2.1.1), encoded by ATTsu_0_3G10570.
Subsystem: MetaCyc:cyanate degradation

- Adenosine 5-triphosphate + Sulfate + H+, proton → Diphosphate, Pyrophosphate + Adenosine 5-phosphosulfate in the chloroplast. ATP sulfurylase (EC 2.7.7.4), encoded by ATTsu_0_3G32160 or ATTsu_0_4G21970 or ATTsu_0_5G43160.
- Adenosine 5-triphosphate + 3 H+, proton + Adenosine 5-phosphosulfate → Adenosine 5-diphosphate + 3'-Phosphoadenylyl sulfate in the chloroplast. ATP:adenylylsulfate 3'-phosphotransferase (EC 2.7.1.25), encoded by At2g14750 or At4g39940 or At5g67520. Imported from aragem model, gpr from Uniprot
Subsystem: MetaCyc:sulfate activation for sulfonation

- H2O, water + 2 Adenosine 5-triphosphate + Glutamine + Bicarbonate → 2 Adenosine 5-diphosphate + Orthophosphate + Glutamate + 2 H+, proton + Carbamoyl phosphate in the chloroplast. CBP synthase (EC 6.3.5.5), encoded by ATTsu_0_1G36680 and ATTsu_0_3G36750.
Subsystem: MetaCyc:UMP biosynthesis I

- H2O, water + 2 Adenosine 5-triphosphate + Glutamine + Bicarbonate → 2 Adenosine 5-diphosphate + Orthophosphate + Glutamate + 2 H+, proton + Carbamoyl phosphate in the chloroplast. CBP synthase (EC 6.3.5.5), encoded by ATTsu_0_1G36680 and ATTsu_0_3G36750.
Subsystem: UMP synthesis

- Adenosine 5-triphosphate + Ammonia + Glutamate → Adenosine 5-diphosphate + Orthophosphate + Glutamine + H+, proton in the chloroplast. Gln synthetase (EC 6.3.1.2), encoded by ATTsu_0_5G36030.
Subsystem: MetaCyc:L-glutamine biosynthesis I

- Adenosine 5-triphosphate + Ammonia + Glutamate → Adenosine 5-diphosphate + Orthophosphate + Glutamine + H+, proton in the chloroplast. Gln synthetase (EC 6.3.1.2), encoded by ATTsu_0_5G36030.
Subsystem: glutamine synthesis

- Adenosine 5-triphosphate + Formate + 5,6,7,8-Tetrahydrofolate → Adenosine 5-diphosphate + Orthophosphate + 10-Formyltetrahydrofolate in the chloroplast. For-THF ligase (EC 6.3.4.3), no gene assigned.
Subsystem: THF recycling

- Adenosine 5-triphosphate + Nicotinamide adenine dinucleotide → Nicotinamide adenine dinucleotide phosphate + Adenosine 5-diphosphate + H+, proton in the chloroplast. NAD kinase (EC 2.7.1.23), encoded by ATTsu_0_1G29980.
Subsystem: MetaCyc:NADP biosynthesis

- Adenosine 5-triphosphate + Nicotinamide adenine dinucleotide → Nicotinamide adenine dinucleotide phosphate + Adenosine 5-diphosphate + H+, proton in the chloroplast. NAD kinase (EC 2.7.1.23), encoded by ATTsu_0_1G29980.
Subsystem: NADP synthesis

- 8 H+, proton + Nitrite + 6 Reduced ferredoxin → 2 H2O, water + Ammonia + 6 Oxidized ferredoxin in the chloroplast. Fd-NO2 reductase (EC 1.7.7.1), encoded by ATTsu_0_2G16090.
Subsystem: MetaCyc:nitrate reduction II (assimilatory)

- 8 H+, proton + Nitrite + 6 Reduced ferredoxin → 2 H2O, water + Ammonia + 6 Oxidized ferredoxin in the chloroplast. Fd-NO2 reductase (EC 1.7.7.1), encoded by ATTsu_0_2G16090.
Subsystem: nitrate assimilation

- H2O, water + Diphosphate, Pyrophosphate → 2 Orthophosphate + H+, proton in the chloroplast. inorganic PPiase (EC 3.6.1.1), encoded by ATTsu_0_5G18010.
- Uridine triphosphate + H+, proton + Glucose 1-phosphate ⇌ Diphosphate, Pyrophosphate + UDP-Glucose in the chloroplast. UDPG pyrophosphorylase (EC 2.7.7.9), encoded by ATTsu_0_3G51610.
Subsystem: pyrophosphate recycling

- glycerone phosphate + iminoaspartate → 2 H2O, water + Orthophosphate + H+, proton + quinolinate in the chloroplast. Quinolinate synthase (EC 2.5.1.72), encoded by ATTsu_0_5G49360.
- 2 H+, proton + 5-Phosphoribosyl 1-pyrophosphate + quinolinate → CO2, carbon dioxide + Diphosphate, Pyrophosphate + Nicotinic acid ribonucleotide in the chloroplast. quinolinic acid phosphoribosyltransferase (EC 2.4.2.19), no gene assigned.
Subsystem: NAD synthesis

- Adenosine 5-triphosphate + D-Ribose 5-phosphate → Adenosine 5-monophosphate + H+, proton + 5-Phosphoribosyl 1-pyrophosphate in the chloroplast. R5P diphosphokinase (EC 2.7.6.1), encoded by ATTsu_0_1G19590 or ATTsu_0_1G38990 or ATTsu_0_2G34520 or ATTsu_0_2G43710.
Subsystem: PRPP synthesis

- Adenosine 5-triphosphate + D-Ribose → Adenosine 5-diphosphate + H+, proton + D-Ribose 5-phosphate in the chloroplast. Ribokinase (EC 2.7.1.15), encoded by ATTsu_0_1G25880.
Subsystem: ADN salvage

- (R)-N6-lipoyl-L-lysyl-[protein] + 2-(alpha-Hydroxyethyl)thiamine diphosphate → ThPP, Thiamine pyrophosphate + (R)-N6-(S8-acetyldihydrolipoyl)-L-lysine residue in the chloroplast. Pyr dehydrogenase (EC 1.2.4.1), encoded by ATTsu_0_1G10080 or ATTsu_0_1G36910 or ATTsu_0_2G33750.
- Coenzyme A + (R)-N6-(S8-acetyldihydrolipoyl)-L-lysine residue ⇌ [FA0705] CoA 2:0 [Acetyl coenzyme A] + (R)-N6-dihydrolipoyl-L-lysyl-(protein) in the chloroplast. DHL acetyltransferase (EC 2.3.1.12), encoded by ATTsu_0_1G40590 or ATTsu_0_3G34860.
Subsystem: pyruvate decarboxylation

- UDP-Glucose ⇌ UDP-alpha-D-galactose in the chloroplast. UDPG epimerase (EC 5.1.3.2), no gene assigned.
Subsystem: MetaCyc:UDP-alpha-D-galactose biosynthesis

- UDP-Glucose ⇌ UDP-alpha-D-galactose in the chloroplast. UDPG epimerase (EC 5.1.3.2), no gene assigned.
Subsystem: UDP-galactose synthesis

- sn-Glycerol 3-phosphate [chloroplast] + [FA0706] 16:0-acp [Hexadecanoyl-[acyl-carrier-protein]] [chloroplast] → holo-[acyl-carrier-protein] [chloroplast] + [GP1005] LPA(16:0/0:0) [chloroplastMembrane]. glycerol 3-phosphate acyltransferase (EC 2.3.1.15), encoded by ATTsu_0_1G38800. PMID 16774646.
- sn-Glycerol 3-phosphate [chloroplast] + [FA0706] 18:1(9Z)-acp [Oleoyl-(acyl-carrier-protein)] [chloroplast] → holo-[acyl-carrier-protein] [chloroplast] + [GP1005] LPA(18:1(9Z)/0:0), prokaryotic [chloroplastMembrane]. glycerol 3-phosphate acyltransferase (EC 2.3.1.15), encoded by ATTsu_0_1G38800. PMID 16774646.
Subsystem: lysophosphatidic acid synthesis, chloroplast

- [FA0706] 16:0-acp [Hexadecanoyl-[acyl-carrier-protein]] [chloroplast] + [GP1005] LPA(16:0/0:0) [chloroplastMembrane] → holo-[acyl-carrier-protein] [chloroplast] + [GP1001] PA(16:0/16:0) [chloroplastMembrane]. 1-acyl-sn-glycerol-3-phosphate acyltransferase (EC 2.3.1.n4), encoded by ATTsu_0_4G37820. PMID 15169931.
- [FA0706] 16:0-acp [Hexadecanoyl-[acyl-carrier-protein]] [chloroplast] + [GP1005] LPA(18:1(9Z)/0:0), prokaryotic [chloroplastMembrane] → holo-[acyl-carrier-protein] [chloroplast] + [GP1001] PA(18:1(9Z)/16:0), prokaryotic [chloroplastMembrane]. 1-acyl-sn-glycerol-3-phosphate acyltransferase (EC 2.3.1.n4), encoded by ATTsu_0_4G37820. PMID 15169931.
Subsystem: phosphatidic acid synthesis, chloroplast

- Cytidine triphosphate [chloroplast] + H+, proton [chloroplast] + [GP1001] PA(18:1(9Z)/16:0), prokaryotic [chloroplastMembrane] → Diphosphate, Pyrophosphate [chloroplast] + [GP1301] CDP-DG(18:1(9Z)/16:0), prokaryotic [chloroplastMembrane]. CDP-diacylglycerol synthase (EC 2.7.7.41), encoded by ATTsu_0_2G44350 or ATTsu_0_3G55870.
Subsystem: CDP-diacylglycerol synthesis, chloroplast

- sn-Glycerol 3-phosphate [chloroplast] + [GP1301] CDP-DG(18:1(9Z)/16:0), prokaryotic [chloroplastMembrane] → Cytidine 5-monophosphate [chloroplast] + H+, proton [chloroplast] + [GP0501] PGP(18:1(9Z)/16:0), prokaryotic [chloroplastMembrane]. phosphatidylglycerol-phosphate synthase (EC 2.7.8.5), encoded by ATTsu_0_2G38320.
Subsystem: phosphatidylglycerophosphate synthesis, chloroplast

- UDP-6-sulfoquinovose [chloroplast] + [GL0201] DG(16:0/18:2(9Z,12Z)), eukaryotic [chloroplastMembrane] → Uridine diphosphate [chloroplast] + H+, proton [chloroplast] + [GL0501] SQDG(16:0/18:2(9Z,12Z)), eukaryotic [chloroplastMembrane]. sulfoquinovosyl transferase (EC 2.4.1.-), encoded by ATTsu_0_5G10230.
- O2, oxygen [chloroplast] + 2 H+, proton [chloroplast] + 2 Reduced ferredoxin [chloroplast] + [GL0501] SQDG(16:0/18:2(9Z,12Z)), eukaryotic [chloroplastMembrane] → 2 H2O, water [chloroplast] + 2 Oxidized ferredoxin [chloroplast] + [GL0501] SQDG(16:0/18:3(9Z,12Z,15Z)), eukaryotic [chloroplastMembrane]. sn-2 acyl-lipid omega-3 desaturase, chloroplastic (EC 1.14.19.35), encoded by ATTsu_0_3G20100 or ATTsu_0_5G14410. PMID 15545277.
Subsystem: sulfolipid synthesis, eukaryotic pathway

- UDP-Glucose + H+, proton + Sulfite → H2O, water + UDP-6-sulfoquinovose in the chloroplast. UDP-sulfoquinovose synthase (EC 3.13.1.1), encoded by ATTsu_0_4G40290.
Subsystem: MetaCyc:sulfoquinovosyl diacylglycerol biosynthesis

- H2O, water [chloroplast] + [GL0501] MGDG(18:3(9Z,12Z,15Z)/18:3(9Z,12Z,15Z)) [chloroplastMembrane] → H+, proton [chloroplast] + [FA0101] FA 18:3(9Z,12Z,15Z) [chloroplastMembrane] + [GL0401] MGMG(0:0/18:3(9Z,12Z,15Z)) [chloroplast]. heat Inducible Lipase (EC 3.1.1.-), no gene assigned.
Subsystem: lipid remodeling, heat shock stress

- O2, oxygen [chloroplast] + [FA0101] FA 18:3(9Z,12Z,15Z) [chloroplastMembrane] → [FA0200] FA 18:3;O2 [(9Z,11E,15Z)-(13S)-Hydroperoxyoctadeca-9,11,15-trienoate] [chloroplastMembrane]. 13-lipoperoxidase (EC 1.13.11.12), encoded by ATTsu_0_1G60300 or ATTsu_0_3G41300.
Subsystem: MetaCyc:alpha-linolenate metabolites biosynthesis

- O2, oxygen [chloroplast] + [FA0101] FA 18:3(9Z,12Z,15Z) [chloroplastMembrane] → [FA0200] FA 18:3;O2 [(9Z,11E,15Z)-(13S)-Hydroperoxyoctadeca-9,11,15-trienoate] [chloroplastMembrane]. 13-lipoperoxidase (EC 1.13.11.12), encoded by ATTsu_0_1G60300 or ATTsu_0_3G41300.
Subsystem: MetaCyc:traumatin and (Z)-3-hexen-1-yl acetate biosynthesis

- [PR0101] Isopentenyl_diphosphate + Dimethylallyl_diphosphate → Diphosphate, Pyrophosphate + Geranyl_diphosphate in the chloroplast. dimethylallyltranstransferase_d0 (EC 2.5.1.1), no gene assigned.
Subsystem: MetaCyc:geranyl diphosphate biosynthesis

- [PR0101] Isopentenyl_diphosphate + Dimethylallyl_diphosphate → Diphosphate, Pyrophosphate + Geranyl_diphosphate in the chloroplast. dimethylallyltranstransferase_d0 (EC 2.5.1.1), no gene assigned.
- [PR0101] Isopentenyl_diphosphate + Geranyl_diphosphate → Diphosphate, Pyrophosphate + [PR010301] trans_trans-Farnesyl_diphosphate in the chloroplast. (2E,6E)-farnesyl diphosphate synthase (EC 2.5.1.10), encoded by ATTsu_0_3G23620 or ATTsu_0_3G23650 or ATTsu_0_3G23670 or ATTsu_0_3G38330 or ATTsu_0_3G39100 or (ATTsu_0_2G18590 and ATTsu_0_4G45680) or (ATTsu_0_4G44060 and ATTsu_0_4G45680).
Subsystem: MetaCyc:trans, trans-farnesyl diphosphate biosynthesis

- [PR0101] Isopentenyl_diphosphate + Geranyl_diphosphate → Diphosphate, Pyrophosphate + [PR010301] trans_trans-Farnesyl_diphosphate in the chloroplast. (2E,6E)-farnesyl diphosphate synthase (EC 2.5.1.10), encoded by ATTsu_0_3G23620 or ATTsu_0_3G23650 or ATTsu_0_3G23670 or ATTsu_0_3G38330 or ATTsu_0_3G39100 or (ATTsu_0_2G18590 and ATTsu_0_4G45680) or (ATTsu_0_4G44060 and ATTsu_0_4G45680).
Subsystem: MetaCyc:polyisoprenoid biosynthesis

- [PR0101] Isopentenyl_diphosphate + [PR010301] trans_trans-Farnesyl_diphosphate ⇌ Diphosphate, Pyrophosphate + Geranylgeranyl_diphosphate in the chloroplast. geranylgeranyl pyrophosphate synthetase d0 (EC 2.5.1.29), encoded by ATTsu_0_2G18590 or ATTsu_0_3G23620 or ATTsu_0_3G23650 or ATTsu_0_3G23670 or ATTsu_0_3G38330 or ATTsu_0_3G39100 or ATTsu_0_4G44060 or At1g17050 or At1g78510 or (ATTsu_0_2G18590 and ATTsu_0_4G45680) or (ATTsu_0_4G44060 and ATTsu_0_4G45680).
Subsystem: MetaCyc:geranylgeranyl diphosphate biosynthesis

- [PR0101] Isopentenyl_diphosphate + [PR010301] trans_trans-Farnesyl_diphosphate ⇌ Diphosphate, Pyrophosphate + Geranylgeranyl_diphosphate in the chloroplast. geranylgeranyl pyrophosphate synthetase d0 (EC 2.5.1.29), encoded by ATTsu_0_2G18590 or ATTsu_0_3G23620 or ATTsu_0_3G23650 or ATTsu_0_3G23670 or ATTsu_0_3G38330 or ATTsu_0_3G39100 or ATTsu_0_4G44060 or At1g17050 or At1g78510 or (ATTsu_0_2G18590 and ATTsu_0_4G45680) or (ATTsu_0_4G44060 and ATTsu_0_4G45680).
Subsystem: MetaCyc:plaunotol biosynthesis

- Lycopene → delta-Carotene in the chloroplast. carotenoid psi-end group lyase (decyclizing); 5.5.1.18, encoded by ATTsu_0_5G55840.
- delta-Carotene → alpha-Carotene in the chloroplast. carotenoid beta-end group lyase (decyclizing); 5.5.1.19, no gene assigned.
Subsystem: MetaCyc:alpha-carotene biosynthesis

- delta-Carotene → alpha-Carotene in the chloroplast. carotenoid beta-end group lyase (decyclizing); 5.5.1.19, no gene assigned.
Subsystem: MetaCyc:lutein biosynthesis

- H2O, water + Adenosine 5-triphosphate + Aspartate + Glutamine → Diphosphate, Pyrophosphate + Adenosine 5-monophosphate + Glutamate + H+, proton + L-Asparagine in the chloroplast. L-aspartate:L-glutamine amido-ligase (AMP-forming) (EC 6.3.5.4), no gene assigned.
Subsystem: MetaCyc:L-asparagine biosynthesis I

- Glutamine + H+, proton + Chorismate → Glutamate + 4-Amino-4-deoxychorismate in the chloroplast. chorismate:L-glutamine aminotransferase; 2.6.1.85, encoded by ATTsu_0_2G28260.
- 4-Amino-4-deoxychorismate → Pyruvate + H+, proton + 4-Aminobenzoate; p-ABA in the chloroplast. 4-amino-4-deoxychorismate pyruvate-lyase; 4.1.3.38, encoded by (ATTsu_0_1G32930 and ATTsu_0_2G28990 and At3g55870) or (ATTsu_0_1G32930 and ATTsu_0_2G28990 and At5g05730) or (ATTsu_0_2G28990 and ATTsu_0_5G56700 and At3g55870) or (ATTsu_0_2G28990 and ATTsu_0_5G56700 and At5g05730).
Subsystem: MetaCyc:4-aminobenzoate biosynthesis I